Inositol phosphate metabolism in Staphylococcus aureus subsp aureus CIG149
Subsystem of AGORA2 Staphylococcus aureus subsp aureus CIG149, a genome-scale metabolic model of Staphylococcus aureus subsp aureus CIG149, version 2.01. It holds 3 reactions and 1 gene.

reaction | equation | compartment | EC | gene rule | PMID
MI1PP: Myo-Inositol 1-Phosphatase | H2O + 1D-myo-inositol 1-phosphate(2-) -> myo-inositol + phosphate | cytosol | 3.1.3.25 | DH47_RS12565 | -
MI3PP: Myo-Inositol 3-Phosphatase | H2O + 1D-myo-inositol 3-phosphate(2-) -> myo-inositol + phosphate | cytosol | 3.1.3.25 | DH47_RS12565 | -
MI4PP: Myo-Inositol 4-Phosphatase | H2O + 1D-myo-inositol 4-phosphate(2-) -> myo-inositol + phosphate | cytosol | 3.1.3.25 | DH47_RS12565 | -